modelSCE_EST (edkerk/pcSecYeastSpecies): Transport (part 14 of 50)
Organism: Saccharomyces cerevisiae S288C
9745 reactions and 290 genes.
The model file names no subsystems; reactions are grouped by the subsystem or pathway that their identifiers have in BiGG, VMH, KEGG or MetaCyc, so a group may be only a fragment of its pathway.

reaction | equation | compartment | EC | gene rule | PMID
r_3315_complex_formation | YMR313C_folding [lipid particle] => r_3315_complex [cytoplasm] | several | - | - | -
r_3680_fwd_complex_formation | YHR002W_folding [mitochondrion] => r_3680_fwd_complex [cytoplasm] | several | - | - | -
r_3680_rvs_complex_formation | YHR002W_folding [mitochondrion] => r_3680_rvs_complex [cytoplasm] | several | - | - | -
r_3821_fwd_complex_formation | YAL026C_folding [Golgi] => r_3821_fwd_complex [cytoplasm] | several | - | - | -
r_3821_rvs_complex_formation | YAL026C_folding [Golgi] => r_3821_rvs_complex [cytoplasm] | several | - | - | -
r_3822_fwd_complex_formation | YAL026C_folding [Golgi] => r_3822_fwd_complex [cytoplasm] | several | - | - | -
r_3822_rvs_complex_formation | YAL026C_folding [Golgi] => r_3822_rvs_complex [cytoplasm] | several | - | - | -
r_3823_fwd_complex_formation | YAL026C_folding [Golgi] => r_3823_fwd_complex [cytoplasm] | several | - | - | -
r_3823_rvs_complex_formation | YAL026C_folding [Golgi] => r_3823_rvs_complex [cytoplasm] | several | - | - | -
r_3824_fwd_complex_formation | YAL026C_folding [Golgi] => r_3824_fwd_complex [cytoplasm] | several | - | - | -
r_3824_rvs_complex_formation | YAL026C_folding [Golgi] => r_3824_rvs_complex [cytoplasm] | several | - | - | -
r_3825_fwd_complex_formation | YAL026C_folding [Golgi] => r_3825_fwd_complex [cytoplasm] | several | - | - | -
r_3825_rvs_complex_formation | YAL026C_folding [Golgi] => r_3825_rvs_complex [cytoplasm] | several | - | - | -
r_3826_fwd_complex_formation | YAL026C_folding [Golgi] => r_3826_fwd_complex [cytoplasm] | several | - | - | -
r_3826_rvs_complex_formation | YAL026C_folding [Golgi] => r_3826_rvs_complex [cytoplasm] | several | - | - | -
r_3827_fwd_complex_formation | YAL026C_folding [Golgi] => r_3827_fwd_complex [cytoplasm] | several | - | - | -
r_3827_rvs_complex_formation | YAL026C_folding [Golgi] => r_3827_rvs_complex [cytoplasm] | several | - | - | -
r_3828_fwd_complex_formation | YAL026C_folding [Golgi] => r_3828_fwd_complex [cytoplasm] | several | - | - | -
r_3828_rvs_complex_formation | YAL026C_folding [Golgi] => r_3828_rvs_complex [cytoplasm] | several | - | - | -
r_3885_fwd_complex_formation | YAL026C_folding [Golgi] => r_3885_fwd_complex [cytoplasm] | several | - | - | -
r_3885_rvs_complex_formation | YAL026C_folding [Golgi] => r_3885_rvs_complex [cytoplasm] | several | - | - | -
r_3886_fwd_complex_formation | YAL026C_folding [Golgi] => r_3886_fwd_complex [cytoplasm] | several | - | - | -
r_3886_rvs_complex_formation | YAL026C_folding [Golgi] => r_3886_rvs_complex [cytoplasm] | several | - | - | -
r_3887_fwd_complex_formation | YAL026C_folding [Golgi] => r_3887_fwd_complex [cytoplasm] | several | - | - | -
r_3887_rvs_complex_formation | YAL026C_folding [Golgi] => r_3887_rvs_complex [cytoplasm] | several | - | - | -
r_3888_fwd_complex_formation | YAL026C_folding [Golgi] => r_3888_fwd_complex [cytoplasm] | several | - | - | -
r_3888_rvs_complex_formation | YAL026C_folding [Golgi] => r_3888_rvs_complex [cytoplasm] | several | - | - | -
r_3889_fwd_complex_formation | YAL026C_folding [Golgi] => r_3889_fwd_complex [cytoplasm] | several | - | - | -
r_3889_rvs_complex_formation | YAL026C_folding [Golgi] => r_3889_rvs_complex [cytoplasm] | several | - | - | -
r_3890_fwd_complex_formation | YAL026C_folding [Golgi] => r_3890_fwd_complex [cytoplasm] | several | - | - | -
r_3890_rvs_complex_formation | YAL026C_folding [Golgi] => r_3890_rvs_complex [cytoplasm] | several | - | - | -
r_3891_fwd_complex_formation | YAL026C_folding [Golgi] => r_3891_fwd_complex [cytoplasm] | several | - | - | -
r_3891_rvs_complex_formation | YAL026C_folding [Golgi] => r_3891_rvs_complex [cytoplasm] | several | - | - | -
r_3892_fwd_complex_formation | YAL026C_folding [Golgi] => r_3892_fwd_complex [cytoplasm] | several | - | - | -
r_3892_rvs_complex_formation | YAL026C_folding [Golgi] => r_3892_rvs_complex [cytoplasm] | several | - | - | -
r_3959_fwd_complex_formation | YBR192W_folding [mitochondrion] => r_3959_fwd_complex [cytoplasm] | several | - | - | -
r_3959_rvs_complex_formation | YBR192W_folding [mitochondrion] => r_3959_rvs_complex [cytoplasm] | several | - | - | -
r_3960_fwd_complex_formation | YBR192W_folding [mitochondrion] => r_3960_fwd_complex [cytoplasm] | several | - | - | -
r_3960_rvs_complex_formation | YBR192W_folding [mitochondrion] => r_3960_rvs_complex [cytoplasm] | several | - | - | -
r_3961_1_fwd_complex_formation | YER053C_folding [mitochondrion] => r_3961_1_fwd_complex [cytoplasm] | several | - | - | -
r_3961_1_rvs_complex_formation | YER053C_folding [mitochondrion] => r_3961_1_rvs_complex [cytoplasm] | several | - | - | -
r_3961_2_fwd_complex_formation | YJR077C_folding [mitochondrion] => r_3961_2_fwd_complex [cytoplasm] | several | - | - | -
r_3961_2_rvs_complex_formation | YJR077C_folding [mitochondrion] => r_3961_2_rvs_complex [cytoplasm] | several | - | - | -
r_3961_3_fwd_complex_formation | YLR348C_folding [mitochondrion] => r_3961_3_fwd_complex [cytoplasm] | several | - | - | -
r_3961_3_rvs_complex_formation | YLR348C_folding [mitochondrion] => r_3961_3_rvs_complex [cytoplasm] | several | - | - | -
r_4152_1_fwd_complex_formation | YAL039C_folding [mitochondrion] => r_4152_1_fwd_complex [cytoplasm] | several | - | - | -
r_4152_1_rvs_complex_formation | YAL039C_folding [mitochondrion] => r_4152_1_rvs_complex [cytoplasm] | several | - | - | -
r_4152_2_fwd_complex_formation | YKL087C_folding [mitochondrion] => r_4152_2_fwd_complex [cytoplasm] | several | - | - | -
r_4152_2_rvs_complex_formation | YKL087C_folding [mitochondrion] => r_4152_2_rvs_complex [cytoplasm] | several | - | - | -
r_4155_complex_formation | YBL080C_folding [mitochondrion] => r_4155_complex [cytoplasm] | several | - | - | -
r_4158_fwd_complex_formation | 2 YBR046C_folding [nucleus] => r_4158_fwd_complex [cytoplasm] | several | - | - | -
r_4158_rvs_complex_formation | 2 YBR046C_folding [nucleus] => r_4158_rvs_complex [cytoplasm] | several | - | - | -
r_4160_fwd_complex_formation | YBR111C_folding [nucleus] => r_4160_fwd_complex [cytoplasm] | several | - | - | -
r_4160_rvs_complex_formation | YBR111C_folding [nucleus] => r_4160_rvs_complex [cytoplasm] | several | - | - | -
r_4161_1_fwd_complex_formation | YBR147W_folding [mitochondrion] => r_4161_1_fwd_complex [cytoplasm] | several | - | - | -
r_4161_1_rvs_complex_formation | YBR147W_folding [mitochondrion] => r_4161_1_rvs_complex [cytoplasm] | several | - | - | -
r_4162_1_fwd_complex_formation | YBR147W_folding [mitochondrion] => r_4162_1_fwd_complex [cytoplasm] | several | - | - | -
r_4162_1_rvs_complex_formation | YBR147W_folding [mitochondrion] => r_4162_1_rvs_complex [cytoplasm] | several | - | - | -
r_4163_1_fwd_complex_formation | YBR147W_folding [mitochondrion] => r_4163_1_fwd_complex [cytoplasm] | several | - | - | -
r_4163_1_rvs_complex_formation | YBR147W_folding [mitochondrion] => r_4163_1_rvs_complex [cytoplasm] | several | - | - | -
r_4165_fwd_complex_formation | YBR229C_folding [endoplasmic reticulum] => r_4165_fwd_complex [cytoplasm] | several | - | - | -
r_4165_rvs_complex_formation | YBR229C_folding [endoplasmic reticulum] => r_4165_rvs_complex [cytoplasm] | several | - | - | -
r_4166_fwd_complex_formation | YBR229C_folding [endoplasmic reticulum] => r_4166_fwd_complex [cytoplasm] | several | - | - | -
r_4166_rvs_complex_formation | YBR229C_folding [endoplasmic reticulum] => r_4166_rvs_complex [cytoplasm] | several | - | - | -
r_4168_2_fwd_complex_formation | YGL104C_folding [mitochondrion] => r_4168_2_fwd_complex [cytoplasm] | several | - | - | -
r_4168_2_rvs_complex_formation | YGL104C_folding [mitochondrion] => r_4168_2_rvs_complex [cytoplasm] | several | - | - | -
r_4169_2_fwd_complex_formation | YGL104C_folding [mitochondrion] => r_4169_2_fwd_complex [cytoplasm] | several | - | - | -
r_4169_2_rvs_complex_formation | YGL104C_folding [mitochondrion] => r_4169_2_rvs_complex [cytoplasm] | several | - | - | -
r_4173_fwd_complex_formation | YCL017C_folding [mitochondrion] => r_4173_fwd_complex [cytoplasm] | several | - | - | -
r_4173_rvs_complex_formation | YCL017C_folding [mitochondrion] => r_4173_rvs_complex [cytoplasm] | several | - | - | -
r_4186_fwd_complex_formation | YER042W_folding [nucleus] => r_4186_fwd_complex [cytoplasm] | several | - | - | -
r_4186_rvs_complex_formation | YER042W_folding [nucleus] => r_4186_rvs_complex [cytoplasm] | several | - | - | -
r_4187_complex_formation | YER087W_folding [mitochondrion] => r_4187_complex [cytoplasm] | several | - | - | -
r_4188_complex_formation | YER163C_folding [nucleus] => r_4188_complex [cytoplasm] | several | - | - | -
r_4189_fwd_complex_formation | YHL018W_folding [mitochondrion] => r_4189_fwd_complex [cytoplasm] | several | - | - | -
r_4189_rvs_complex_formation | YHL018W_folding [mitochondrion] => r_4189_rvs_complex [cytoplasm] | several | - | - | -
r_4190_fwd_complex_formation | 4 YHR008C_folding [mitochondrion] => r_4190_fwd_complex [cytoplasm] | several | - | - | -
r_4190_rvs_complex_formation | 4 YHR008C_folding [mitochondrion] => r_4190_rvs_complex [cytoplasm] | several | - | - | -
r_4191_1_fwd_complex_formation | YHR043C_folding [nucleus] => r_4191_1_fwd_complex [cytoplasm] | several | - | - | -
r_4191_1_rvs_complex_formation | YHR043C_folding [nucleus] => r_4191_1_rvs_complex [cytoplasm] | several | - | - | -
r_4193_1_fwd_complex_formation | YHR119W_folding [nucleus] => r_4193_1_fwd_complex [cytoplasm] | several | - | - | -
r_4193_1_rvs_complex_formation | YHR119W_folding [nucleus] => r_4193_1_rvs_complex [cytoplasm] | several | - | - | -
r_4193_2_fwd_complex_formation | YDR440W_folding [nucleus] => r_4193_2_fwd_complex [cytoplasm] | several | - | - | -
r_4193_2_rvs_complex_formation | YDR440W_folding [nucleus] => r_4193_2_rvs_complex [cytoplasm] | several | - | - | -
r_4193_3_fwd_complex_formation | YJL168C_folding [nucleus] => r_4193_3_fwd_complex [cytoplasm] | several | - | - | -
r_4193_3_rvs_complex_formation | YJL168C_folding [nucleus] => r_4193_3_rvs_complex [cytoplasm] | several | - | - | -
r_4195_1_fwd_complex_formation | YMR243C_folding [mitochondrion] => r_4195_1_fwd_complex [cytoplasm] | several | - | - | -
r_4195_1_rvs_complex_formation | YMR243C_folding [mitochondrion] => r_4195_1_rvs_complex [cytoplasm] | several | - | - | -
r_4195_2_fwd_complex_formation | YOR316C_folding [mitochondrion] => r_4195_2_fwd_complex [cytoplasm] | several | - | - | -
r_4195_2_rvs_complex_formation | YOR316C_folding [mitochondrion] => r_4195_2_rvs_complex [cytoplasm] | several | - | - | -
r_4197_2_fwd_complex_formation | YKL150W_folding [mitochondrion] => r_4197_2_fwd_complex [cytoplasm] | several | - | - | -
r_4197_2_rvs_complex_formation | YKL150W_folding [mitochondrion] => r_4197_2_rvs_complex [cytoplasm] | several | - | - | -
r_4201_fwd_complex_formation | 2 YLL060C_folding [mitochondrion] => r_4201_fwd_complex [cytoplasm] | several | - | - | -
r_4201_rvs_complex_formation | 2 YLL060C_folding [mitochondrion] => r_4201_rvs_complex [cytoplasm] | several | - | - | -
r_4207_fwd_complex_formation | YGR154C_folding [peroxisome] => r_4207_fwd_complex [cytoplasm] | several | - | - | -
r_4207_rvs_complex_formation | YGR154C_folding [peroxisome] => r_4207_rvs_complex [cytoplasm] | several | - | - | -
r_4209_fwd_complex_formation | YGR154C_folding [peroxisome] => r_4209_fwd_complex [cytoplasm] | several | - | - | -
r_4209_rvs_complex_formation | YGR154C_folding [peroxisome] => r_4209_rvs_complex [cytoplasm] | several | - | - | -
r_4217_fwd_complex_formation | 3 YDL120W_folding [mitochondrion] => r_4217_fwd_complex [cytoplasm] | several | - | - | -
r_4217_rvs_complex_formation | 3 YDL120W_folding [mitochondrion] => r_4217_rvs_complex [cytoplasm] | several | - | - | -
r_4220_fwd_complex_formation | YDL236W_folding [nucleus] => r_4220_fwd_complex [cytoplasm] | several | - | - | -
r_4220_rvs_complex_formation | YDL236W_folding [nucleus] => r_4220_rvs_complex [cytoplasm] | several | - | - | -
r_4222_complex_formation | 2 YDR009W_folding [nucleus] => r_4222_complex [cytoplasm] | several | - | - | -
r_4223_fwd_complex_formation | YDR036C_folding [mitochondrion] => r_4223_fwd_complex [cytoplasm] | several | - | - | -
r_4223_rvs_complex_formation | YDR036C_folding [mitochondrion] => r_4223_rvs_complex [cytoplasm] | several | - | - | -
r_4240_fwd_complex_formation | YGL022W_folding [endoplasmic reticulum] => r_4240_fwd_complex [cytoplasm] | several | - | - | -
r_4240_rvs_complex_formation | YGL022W_folding [endoplasmic reticulum] => r_4240_rvs_complex [cytoplasm] | several | - | - | -
r_4249_fwd_complex_formation | YGR012W_folding [mitochondrion] => r_4249_fwd_complex [cytoplasm] | several | - | - | -
r_4249_rvs_complex_formation | YGR012W_folding [mitochondrion] => r_4249_rvs_complex [cytoplasm] | several | - | - | -
r_4251_fwd_complex_formation | YGR046W_folding [mitochondrion] => r_4251_fwd_complex [cytoplasm] | several | - | - | -
r_4251_rvs_complex_formation | YGR046W_folding [mitochondrion] => r_4251_rvs_complex [cytoplasm] | several | - | - | -
r_4252_fwd_complex_formation | 8 YGR144W_folding [nucleus] => r_4252_fwd_complex [cytoplasm] | several | - | - | -
r_4252_rvs_complex_formation | 8 YGR144W_folding [nucleus] => r_4252_rvs_complex [cytoplasm] | several | - | - | -
r_4256_complex_formation | YJL046W_folding [mitochondrion] => r_4256_complex [cytoplasm] | several | - | - | -
r_4258_complex_formation | YJL046W_folding [mitochondrion] => r_4258_complex [cytoplasm] | several | - | - | -
r_4262_fwd_complex_formation | YJL200C_folding [mitochondrion] => r_4262_fwd_complex [cytoplasm] | several | - | - | -
r_4262_rvs_complex_formation | YJL200C_folding [mitochondrion] => r_4262_rvs_complex [cytoplasm] | several | - | - | -
r_4264_fwd_complex_formation | YJR051W_folding [mitochondrion] => r_4264_fwd_complex [cytoplasm] | several | - | - | -
r_4264_rvs_complex_formation | YJR051W_folding [mitochondrion] => r_4264_rvs_complex [cytoplasm] | several | - | - | -
r_4274_2_fwd_complex_formation | YML082W_folding [nucleus] => r_4274_2_fwd_complex [cytoplasm] | several | - | - | -
r_4274_2_rvs_complex_formation | YML082W_folding [nucleus] => r_4274_2_rvs_complex [cytoplasm] | several | - | - | -
r_4279_fwd_complex_formation | YLR151C_folding [peroxisome] => r_4279_fwd_complex [cytoplasm] | several | - | - | -
r_4279_rvs_complex_formation | YLR151C_folding [peroxisome] => r_4279_rvs_complex [cytoplasm] | several | - | - | -
r_4280_fwd_complex_formation | YLR239C_folding [mitochondrion] => r_4280_fwd_complex [cytoplasm] | several | - | - | -
r_4280_rvs_complex_formation | YLR239C_folding [mitochondrion] => r_4280_rvs_complex [cytoplasm] | several | - | - | -
r_4281_fwd_complex_formation | YLR239C_folding [mitochondrion] => r_4281_fwd_complex [cytoplasm] | several | - | - | -
r_4281_rvs_complex_formation | YLR239C_folding [mitochondrion] => r_4281_rvs_complex [cytoplasm] | several | - | - | -
r_4288_fwd_complex_formation | YMR099C_folding [nucleus] => r_4288_fwd_complex [cytoplasm] | several | - | - | -
r_4288_rvs_complex_formation | YMR099C_folding [nucleus] => r_4288_rvs_complex [cytoplasm] | several | - | - | -
r_4291_fwd_complex_formation | YMR110C_folding [mitochondrion] => r_4291_fwd_complex [cytoplasm] | several | - | - | -
r_4291_rvs_complex_formation | YMR110C_folding [mitochondrion] => r_4291_rvs_complex [cytoplasm] | several | - | - | -
r_4292_fwd_complex_formation | YMR110C_folding [mitochondrion] => r_4292_fwd_complex [cytoplasm] | several | - | - | -
r_4292_rvs_complex_formation | YMR110C_folding [mitochondrion] => r_4292_rvs_complex [cytoplasm] | several | - | - | -
r_4293_complex_formation | YMR110C_folding [mitochondrion] => r_4293_complex [cytoplasm] | several | - | - | -
r_4294_complex_formation | YMR110C_folding [mitochondrion] => r_4294_complex [cytoplasm] | several | - | - | -
r_4295_fwd_complex_formation | YMR110C_folding [mitochondrion] => r_4295_fwd_complex [cytoplasm] | several | - | - | -
r_4295_rvs_complex_formation | YMR110C_folding [mitochondrion] => r_4295_rvs_complex [cytoplasm] | several | - | - | -
r_4296_fwd_complex_formation | YMR110C_folding [mitochondrion] => r_4296_fwd_complex [cytoplasm] | several | - | - | -
r_4296_rvs_complex_formation | YMR110C_folding [mitochondrion] => r_4296_rvs_complex [cytoplasm] | several | - | - | -
r_4297_fwd_complex_formation | YMR110C_folding [mitochondrion] => r_4297_fwd_complex [cytoplasm] | several | - | - | -
r_4297_rvs_complex_formation | YMR110C_folding [mitochondrion] => r_4297_rvs_complex [cytoplasm] | several | - | - | -
r_4298_fwd_complex_formation | YMR110C_folding [mitochondrion] => r_4298_fwd_complex [cytoplasm] | several | - | - | -
r_4298_rvs_complex_formation | YMR110C_folding [mitochondrion] => r_4298_rvs_complex [cytoplasm] | several | - | - | -
r_4299_fwd_complex_formation | YMR110C_folding [mitochondrion] => r_4299_fwd_complex [cytoplasm] | several | - | - | -
r_4299_rvs_complex_formation | YMR110C_folding [mitochondrion] => r_4299_rvs_complex [cytoplasm] | several | - | - | -
r_4300_fwd_complex_formation | YMR110C_folding [mitochondrion] => r_4300_fwd_complex [cytoplasm] | several | - | - | -
r_4300_rvs_complex_formation | YMR110C_folding [mitochondrion] => r_4300_rvs_complex [cytoplasm] | several | - | - | -
r_4301_fwd_complex_formation | YMR110C_folding [mitochondrion] => r_4301_fwd_complex [cytoplasm] | several | - | - | -
r_4301_rvs_complex_formation | YMR110C_folding [mitochondrion] => r_4301_rvs_complex [cytoplasm] | several | - | - | -
r_4302_fwd_complex_formation | YMR110C_folding [mitochondrion] => r_4302_fwd_complex [cytoplasm] | several | - | - | -
r_4302_rvs_complex_formation | YMR110C_folding [mitochondrion] => r_4302_rvs_complex [cytoplasm] | several | - | - | -
r_4303_fwd_complex_formation | YMR110C_folding [mitochondrion] => r_4303_fwd_complex [cytoplasm] | several | - | - | -
r_4303_rvs_complex_formation | YMR110C_folding [mitochondrion] => r_4303_rvs_complex [cytoplasm] | several | - | - | -
r_4304_fwd_complex_formation | YMR110C_folding [mitochondrion] => r_4304_fwd_complex [cytoplasm] | several | - | - | -
r_4304_rvs_complex_formation | YMR110C_folding [mitochondrion] => r_4304_rvs_complex [cytoplasm] | several | - | - | -
r_4305_fwd_complex_formation | YMR110C_folding [mitochondrion] => r_4305_fwd_complex [cytoplasm] | several | - | - | -
r_4305_rvs_complex_formation | YMR110C_folding [mitochondrion] => r_4305_rvs_complex [cytoplasm] | several | - | - | -
r_4306_fwd_complex_formation | YMR110C_folding [mitochondrion] => r_4306_fwd_complex [cytoplasm] | several | - | - | -
r_4306_rvs_complex_formation | YMR110C_folding [mitochondrion] => r_4306_rvs_complex [cytoplasm] | several | - | - | -
r_4307_fwd_complex_formation | YMR110C_folding [mitochondrion] => r_4307_fwd_complex [cytoplasm] | several | - | - | -
r_4307_rvs_complex_formation | YMR110C_folding [mitochondrion] => r_4307_rvs_complex [cytoplasm] | several | - | - | -
r_4323_fwd_complex_formation | YOR196C_folding [mitochondrion] => r_4323_fwd_complex [cytoplasm] | several | - | - | -
r_4323_rvs_complex_formation | YOR196C_folding [mitochondrion] => r_4323_rvs_complex [cytoplasm] | several | - | - | -
r_4324_fwd_complex_formation | YOR196C_folding [mitochondrion] => r_4324_fwd_complex [cytoplasm] | several | - | - | -
r_4324_rvs_complex_formation | YOR196C_folding [mitochondrion] => r_4324_rvs_complex [cytoplasm] | several | - | - | -
r_4325_1_complex_formation | 24 YOR226C_folding [mitochondrion] => r_4325_1_complex [cytoplasm] | several | - | - | -
r_4325_2_complex_formation | 24 YPL135W_folding [mitochondrion] => r_4325_2_complex [cytoplasm] | several | - | - | -
r_4326_2_fwd_complex_formation | YOR285W_folding [mitochondrion] => r_4326_2_fwd_complex [cytoplasm] | several | - | - | -
r_4326_2_rvs_complex_formation | YOR285W_folding [mitochondrion] => r_4326_2_rvs_complex [cytoplasm] | several | - | - | -
r_4326_3_fwd_complex_formation | YOR286W_folding [mitochondrion] => r_4326_3_fwd_complex [cytoplasm] | several | - | - | -
r_4326_3_rvs_complex_formation | YOR286W_folding [mitochondrion] => r_4326_3_rvs_complex [cytoplasm] | several | - | - | -
r_4327_1_fwd_complex_formation | YOR334W_folding [mitochondrion] => r_4327_1_fwd_complex [cytoplasm] | several | - | - | -
r_4327_1_rvs_complex_formation | YOR334W_folding [mitochondrion] => r_4327_1_rvs_complex [cytoplasm] | several | - | - | -
r_4334_complex_formation | YDR270W_folding [Golgi] => r_4334_complex [cytoplasm] | several | - | - | -
r_4337_fwd_complex_formation | 2 YMR301C_folding [mitochondrion] => r_4337_fwd_complex [cytoplasm] | several | - | - | -
r_4337_rvs_complex_formation | 2 YMR301C_folding [mitochondrion] => r_4337_rvs_complex [cytoplasm] | several | - | - | -
r_4339_fwd_complex_formation | YEL004W_folding [endoplasmic reticulum] => r_4339_fwd_complex [cytoplasm] | several | - | - | -
r_4339_rvs_complex_formation | YEL004W_folding [endoplasmic reticulum] => r_4339_rvs_complex [cytoplasm] | several | - | - | -
r_4484_3_fwd_complex_formation | YML082W_folding [nucleus] => r_4484_3_fwd_complex [cytoplasm] | several | - | - | -
r_4484_3_rvs_complex_formation | YML082W_folding [nucleus] => r_4484_3_rvs_complex [cytoplasm] | several | - | - | -
r_4669_1_complex_formation | YMR101C_folding [lipid particle] => r_4669_1_complex [cytoplasm] | several | - | - | -
r_4698_complex_formation | 2 YCL043C_folding [endoplasmic reticulum] => r_4698_complex [cytoplasm] | several | - | - | -
r_4712_complex_formation | YMR313C_folding [lipid particle] => r_4712_complex [cytoplasm] | several | - | - | -
Q0045_importing_m: Importing Q0045 into m | Q0045_peptide [cytoplasm] => Q0045_peptide [mitochondrion] | several | - | - | -
Q0045_subunit_export_m: export Q0045 subunit from m | Q0045_subunit [mitochondrion] => Q0045_subunit [cytoplasm] | several | - | - | -
Q0080_importing_m: Importing Q0080 into m | Q0080_peptide [cytoplasm] => Q0080_peptide [mitochondrion] | several | - | - | -
Q0080_subunit_export_m: export Q0080 subunit from m | Q0080_subunit [mitochondrion] => Q0080_subunit [cytoplasm] | several | - | - | -
Q0085_importing_m: Importing Q0085 into m | Q0085_peptide [cytoplasm] => Q0085_peptide [mitochondrion] | several | - | - | -
Q0085_subunit_export_m: export Q0085 subunit from m | Q0085_subunit [mitochondrion] => Q0085_subunit [cytoplasm] | several | - | - | -
Q0105_importing_m: Importing Q0105 into m | Q0105_peptide [cytoplasm] => Q0105_peptide [mitochondrion] | several | - | - | -
Q0105_subunit_export_m: export Q0105 subunit from m | Q0105_subunit [mitochondrion] => Q0105_subunit [cytoplasm] | several | - | - | -
Q0130_importing_m: Importing Q0130 into m | Q0130_peptide [cytoplasm] => Q0130_peptide [mitochondrion] | several | - | - | -
Q0130_subunit_export_m: export Q0130 subunit from m | Q0130_subunit [mitochondrion] => Q0130_subunit [cytoplasm] | several | - | - | -
Q0250_importing_m: Importing Q0250 into m | Q0250_peptide [cytoplasm] => Q0250_peptide [mitochondrion] | several | - | - | -
Q0250_subunit_export_m: export Q0250 subunit from m | Q0250_subunit [mitochondrion] => Q0250_subunit [cytoplasm] | several | - | - | -
Q0275_importing_m: Importing Q0275 into m | Q0275_peptide [cytoplasm] => Q0275_peptide [mitochondrion] | several | - | - | -
Q0275_subunit_export_m: export Q0275 subunit from m | Q0275_subunit [mitochondrion] => Q0275_subunit [cytoplasm] | several | - | - | -
YAL022C_Post_translation_PSTA_sec_BIP_NEFS_complex | 13 H2O [cytoplasm] + 13 ATP [cytoplasm] + YAL022C_translocate_3 [cytoplasm] => 13 H+ [cytoplasm] + 13 phosphate [cytoplasm] + 13 ADP [cytoplasm] + YAL022C [endoplasmic reticulum] | several | - | - | -
YAL022C_ERADL_sec_Sbh1p_Sss1p_Ssh1p_Cdc48p_Ubx2p_Ufd1p_Npl4p_complex: YAL022C_Survaliancecplx formation of misfoled protein_Yos9p_Hrd1p_Hrd3p | 8 Ubiquitin_for_Transfer [cytoplasm] + YAL022C_misf_G5 [endoplasmic reticulum] => 8 Ubiquitin [cytoplasm] + YAL022C_misf_G6 [cytoplasm] | several | - | - | -
YAL022C_COPII_ERGL_sec_Sec13p_Sec31p_Sec16p_Sed4p_Sec5p_Sec17p_complex: YAL022C_COPII_common_ERGLA_Sec12p_Sar1p_Sec23p_Sec24p_Erv29p COPII formation | YAL022C_COP_coated [endoplasmic reticulum] => YAL022C_COP_coated [cytoplasm] | several | - | - | -
YAL022C_COPII_ERGL_sec_Ypt1p_Uso1p_bug1p_Bet3p_Bet5p_Trs20p_Trs23p_Trs31p_Trs33p_complex: YAL022C_COPII_common_ERGLA_Ypt1p_Uso1p_bug1p_Bet3p_Bet5p_Trs20p_Trs23p_Trs31p_Trs33p COPII fusion | H2O [cytoplasm] + GTP [cytoplasm] + YAL022C_COP_coated [cytoplasm] => H+ [cytoplasm] + phosphate [cytoplasm] + GDP [cytoplasm] + YAL022C [Golgi] | several | - | - | -
YAL022C_CPYI_sec_Gga1p_Gga2p_Arf1p_Apl4p_Apl2p_Apm1p_Aps1p_Chc1p_Clc1p_Pep12p_Vps45p_Vps5p_Swa2p_complex: YAL022C mature CPYI Gga1p Gga2p Arf1p Apl4p Apl2p Apm1p Aps1p Chc1p Clc1p Pep12p Vps45p Vps5p Swa2p | 4 H2O [cytoplasm] + 4 GTP [cytoplasm] + YAL022C_mature [Golgi] => 4 H+ [cytoplasm] + 4 phosphate [cytoplasm] + 4 GDP [cytoplasm] + YAL022C_mature_CPY_G1 [vacuole] | several | - | - | -
YAL022C_CPYII_sec_Vps4p_Vps27p_Apl6p_Aps3p_Apm3p_Apl5p_Vam3p_complex: YAL022C mature CPYII Vps4p Vps27p Apl6p Aps3p Apm3p Apl5p Vam3p | H2O [cytoplasm] + ATP [cytoplasm] + YAL022C_mature_CPY_G1 [vacuole] => H+ [cytoplasm] + phosphate [cytoplasm] + ADP [cytoplasm] + YAL022C_folding [vacuole] | several | - | - | -
r_1109_complex_formation | YAL022C_folding [vacuole] => r_1109_complex [cytoplasm] | several | - | - | -
r_1132_complex_formation | YAL022C_folding [vacuole] => r_1132_complex [cytoplasm] | several | - | - | -
YAL023C_Post_translation_PSTA_sec_BIP_NEFS_complex | 19 H2O [cytoplasm] + 19 ATP [cytoplasm] + YAL023C_translocate_3 [cytoplasm] => 19 H+ [cytoplasm] + 19 phosphate [cytoplasm] + 19 ADP [cytoplasm] + YAL023C [endoplasmic reticulum] | several | - | - | -
YAL023C_ERADM_sec_Sbh1p_Sss1p_Ssh1p_Cdc48p_Ubx2p_Ufd1p_Npl4p_complex: YAL023C M9 ERADM sec Sbh1p Sss1p Ssh1p Cdc48p Ubx2p Ufd1p Npl4p complex | 8 Ubiquitin_for_Transfer [cytoplasm] + YAL023C_M9_misf_G5 [endoplasmic reticulum] => 8 Ubiquitin [cytoplasm] + YAL023C_M9_misf_G6 [cytoplasm] | several | - | - | -
YAL023C_ERAD7A_sec_Dsk2p_Rad23p_Png1p_Uba1p_complex: YAL023C M9 ERAD sec Dsk2p Rad23p Png1p Uba1p complex | YAL023C_M9_misf_G6 [cytoplasm] => 6 N-acetyl-alpha-D-glucosamine 1-phosphate [cytoplasm] + 21 D-mannose [endoplasmic reticulum] + YAL023C_misfolding [cytoplasm] | several | - | - | -
YAL023C_COPII_ERGL_sec_Sec13p_Sec31p_Sec16p_Sed4p_Sec5p_Sec17p_complex: YAL023C_M8_COPII_common_ERGLA_Sec12p_Sar1p_Sec23p_Sec24p_Erv29p COPII formation | YAL023C_M8_COP_coated [endoplasmic reticulum] => YAL023C_M8_COP_coated [cytoplasm] | several | - | - | -
YAL023C_COPII_ERGL_sec_Ypt1p_Uso1p_bug1p_Bet3p_Bet5p_Trs20p_Trs23p_Trs31p_Trs33p_complex: YAL023C_M8_COPII_common_ERGLA_Ypt1p_Uso1p_bug1p_Bet3p_Bet5p_Trs20p_Trs23p_Trs31p_Trs33p COPII fusion | H2O [cytoplasm] + GTP [cytoplasm] + YAL023C_M8_COP_coated [cytoplasm] => H+ [cytoplasm] + phosphate [cytoplasm] + GDP [cytoplasm] + YAL023C_M8 [Golgi] | several | - | - | -
YAL023C_GLER_COPI_formation_sec_Arf1p_Gea1p_Gea2p_Rer1p_Erd2p_Cop1p_Sec26p_Sec27p_Sec21p_Ret2p_Sec28p_Ret3p_complex: YAL023C M8 GNG G4 mature GLER COPI formation Arf1p Gea1p Gea2p Rer1p Erd2p Cop1p Sec26p Sec27p Sec21p Ret2p Sec28p Ret3p | 2 H2O [cytoplasm] + 2 GTP [cytoplasm] + YAL023C_M8_GNG_G4_mature [Golgi] => 2 H+ [cytoplasm] + 2 phosphate [cytoplasm] + 2 GDP [cytoplasm] + YAL023C_M8_GNG_G4_mature_COPI_G1 [cytoplasm] | several | - | - | -
YAL023C_GLER_COPI_uncoating_and_fission_sec_Rer1p_Ret2p_Cop1p_Sec27p_Sec21p_Bet1p_complex: YAL023C M8 GNG G4 mature GLER COPI uncoating and fission Rer1p Ret2p Cop1p Sec27p Sec21p Bet1p | YAL023C_M8_GNG_G4_mature_COPI_G1 [cytoplasm] => YAL023C_mature [endoplasmic reticulum] | several | - | - | -
YAL023C_GLER3_Final_demand: YAL023C_M8_GNG_G4_mature_GLER3_final demand | YAL023C_mature [endoplasmic reticulum] => YAL023C_folding [endoplasmic reticulum membrane] | several | - | - | -
r_0362_1_complex_formation | YAL023C_folding [endoplasmic reticulum membrane] + YDL095W_folding [endoplasmic reticulum membrane] => r_0362_1_complex [cytoplasm] | several | - | - | -
YAL026C_Post_translation_PSTA_sec_BIP_NEFS_complex | 34 H2O [cytoplasm] + 34 ATP [cytoplasm] + YAL026C_translocate_3 [cytoplasm] => 34 H+ [cytoplasm] + 34 phosphate [cytoplasm] + 34 ADP [cytoplasm] + YAL026C [endoplasmic reticulum] | several | - | - | -
YAL026C_ERADL_sec_Sbh1p_Sss1p_Ssh1p_Cdc48p_Ubx2p_Ufd1p_Npl4p_complex: YAL026C_Survaliancecplx formation of misfoled protein_Yos9p_Hrd1p_Hrd3p | 8 Ubiquitin_for_Transfer [cytoplasm] + YAL026C_misf_G5 [endoplasmic reticulum] => 8 Ubiquitin [cytoplasm] + YAL026C_misf_G6 [cytoplasm] | several | - | - | -
YAL026C_COPII_ERGL_sec_Sec13p_Sec31p_Sec16p_Sed4p_Sec5p_Sec17p_complex: YAL026C_COPII_common_ERGLA_Sec12p_Sar1p_Sec23p_Sec24p_Erv29p COPII formation | YAL026C_COP_coated [endoplasmic reticulum] => YAL026C_COP_coated [cytoplasm] | several | - | - | -
YAL026C_COPII_ERGL_sec_Ypt1p_Uso1p_bug1p_Bet3p_Bet5p_Trs20p_Trs23p_Trs31p_Trs33p_complex: YAL026C_COPII_common_ERGLA_Ypt1p_Uso1p_bug1p_Bet3p_Bet5p_Trs20p_Trs23p_Trs31p_Trs33p COPII fusion | H2O [cytoplasm] + GTP [cytoplasm] + YAL026C_COP_coated [cytoplasm] => H+ [cytoplasm] + phosphate [cytoplasm] + GDP [cytoplasm] + YAL026C [Golgi] | several | - | - | -
YAL039C_importing_m: Importing YAL039C into m | YAL039C_peptide [cytoplasm] => YAL039C_peptide [mitochondrion] | several | - | - | -
YAL039C_subunit_export_m: export YAL039C subunit from m | YAL039C_subunit [mitochondrion] => YAL039C_subunit [cytoplasm] | several | - | - | -
YAL044C_importing_m: Importing YAL044C into m | YAL044C_peptide [cytoplasm] => YAL044C_peptide [mitochondrion] | several | - | - | -
YAL044C_subunit_export_m: export YAL044C subunit from m | YAL044C_subunit [mitochondrion] => YAL044C_subunit [cytoplasm] | several | - | - | -
YAL053W_co_translation_TC_sec_SPC_complex: YAL053W Signal peptidase | H2O [cytoplasm] + YAL053W_translocate_3 [cytoplasm] => YAL053W [endoplasmic reticulum] + YAL053W_sp [endoplasmic reticulum] | several | - | - | -
YAL053W_export_sp_to_c: YAL053W_export sp to cytosol | YAL053W_sp [endoplasmic reticulum] => YAL053W_sp [cytoplasm] | several | - | - | -
YAL053W_ERADM_sec_Sbh1p_Sss1p_Ssh1p_Cdc48p_Ubx2p_Ufd1p_Npl4p_complex: YAL053W M9 ERADM sec Sbh1p Sss1p Ssh1p Cdc48p Ubx2p Ufd1p Npl4p complex | 8 Ubiquitin_for_Transfer [cytoplasm] + YAL053W_M9_misf_G5 [endoplasmic reticulum] => 8 Ubiquitin [cytoplasm] + YAL053W_M9_misf_G6 [cytoplasm] | several | - | - | -
YAL053W_ERAD7A_sec_Dsk2p_Rad23p_Png1p_Uba1p_complex: YAL053W M9 ERAD sec Dsk2p Rad23p Png1p Uba1p complex | YAL053W_M9_misf_G6 [cytoplasm] => 10 N-acetyl-alpha-D-glucosamine 1-phosphate [cytoplasm] + 35 D-mannose [endoplasmic reticulum] + YAL053W_misfolding [cytoplasm] | several | - | - | -
YAL053W_COPII_ERGL_sec_Sec13p_Sec31p_Sec16p_Sed4p_Sec5p_Sec17p_complex: YAL053W_M8_COPII_common_ERGLA_Sec12p_Sar1p_Sec23p_Sec24p_Erv29p COPII formation | YAL053W_M8_COP_coated [endoplasmic reticulum] => YAL053W_M8_COP_coated [cytoplasm] | several | - | - | -
YAL053W_COPII_ERGL_sec_Ypt1p_Uso1p_bug1p_Bet3p_Bet5p_Trs20p_Trs23p_Trs31p_Trs33p_complex: YAL053W_M8_COPII_common_ERGLA_Ypt1p_Uso1p_bug1p_Bet3p_Bet5p_Trs20p_Trs23p_Trs31p_Trs33p COPII fusion | H2O [cytoplasm] + GTP [cytoplasm] + YAL053W_M8_COP_coated [cytoplasm] => H+ [cytoplasm] + phosphate [cytoplasm] + GDP [cytoplasm] + YAL053W_M8 [Golgi] | several | - | - | -
YAL053W_GLER_COPI_formation_sec_Arf1p_Gea1p_Gea2p_Rer1p_Erd2p_Cop1p_Sec26p_Sec27p_Sec21p_Ret2p_Sec28p_Ret3p_complex: YAL053W M8 GNG G4 mature GLER COPI formation Arf1p Gea1p Gea2p Rer1p Erd2p Cop1p Sec26p Sec27p Sec21p Ret2p Sec28p Ret3p | 2 H2O [cytoplasm] + 2 GTP [cytoplasm] + YAL053W_M8_GNG_G4_mature [Golgi] => 2 H+ [cytoplasm] + 2 phosphate [cytoplasm] + 2 GDP [cytoplasm] + YAL053W_M8_GNG_G4_mature_COPI_G1 [cytoplasm] | several | - | - | -
YAL053W_GLER_COPI_uncoating_and_fission_sec_Rer1p_Ret2p_Cop1p_Sec27p_Sec21p_Bet1p_complex: YAL053W M8 GNG G4 mature GLER COPI uncoating and fission Rer1p Ret2p Cop1p Sec27p Sec21p Bet1p | YAL053W_M8_GNG_G4_mature_COPI_G1 [cytoplasm] => YAL053W_mature [endoplasmic reticulum] | several | - | - | -
YAL053W_GLER3_Final_demand: YAL053W_M8_GNG_G4_mature_GLER3_final demand | YAL053W_mature [endoplasmic reticulum] => YAL053W_folding [endoplasmic reticulum membrane] | several | - | - | -
r_4695_2_complex_formation | YAL053W_folding [endoplasmic reticulum membrane] => r_4695_2_complex [cytoplasm] | several | - | - | -
YAL062W_importing_n: Importing YAL062W into n | YAL062W_peptide [cytoplasm] => YAL062W_peptide [nucleus] | several | - | - | -
YAL062W_subunit_export_n: export YAL062W subunit from n | YAL062W_subunit [nucleus] => YAL062W_subunit [cytoplasm] | several | - | - | -
YAR015W_importing_n: Importing YAR015W into n | YAR015W_peptide [cytoplasm] => YAR015W_peptide [nucleus] | several | - | - | -
YAR015W_subunit_export_n: export YAR015W subunit from n | YAR015W_subunit [nucleus] => YAR015W_subunit [cytoplasm] | several | - | - | -
YAR035W_importing_m: Importing YAR035W into m | YAR035W_peptide [cytoplasm] => YAR035W_peptide [mitochondrion] | several | - | - | -
YAR035W_subunit_export_m: export YAR035W subunit from m | YAR035W_subunit [mitochondrion] => YAR035W_subunit [cytoplasm] | several | - | - | -
YAR071W_co_translation_TC_sec_SPC_complex: YAR071W Signal peptidase | H2O [cytoplasm] + YAR071W_translocate_3 [cytoplasm] => YAR071W [endoplasmic reticulum] + YAR071W_sp [endoplasmic reticulum] | several | - | - | -
YAR071W_export_sp_to_c: YAR071W_export sp to cytosol | YAR071W_sp [endoplasmic reticulum] => YAR071W_sp [cytoplasm] | several | - | - | -
YAR071W_ERADL_sec_Sbh1p_Sss1p_Ssh1p_Cdc48p_Ubx2p_Ufd1p_Npl4p_complex: YAR071W_M9_Survaliancecplx formation of misfoled protein_Yos9p_Hrd1p_Hrd3p | 8 Ubiquitin_for_Transfer [cytoplasm] + YAR071W_M9_misf_G5 [endoplasmic reticulum] => 8 Ubiquitin [cytoplasm] + YAR071W_M9_misf_G6 [cytoplasm] | several | - | - | -
YAR071W_ERAD7A_sec_Dsk2p_Rad23p_Png1p_Uba1p_complex: YAR071W M9 ERAD sec Dsk2p Rad23p Png1p Uba1p complex | YAR071W_M9_misf_G6 [cytoplasm] => 20 N-acetyl-alpha-D-glucosamine 1-phosphate [cytoplasm] + 70 D-mannose [endoplasmic reticulum] + YAR071W_misfolding [cytoplasm] | several | - | - | -
YAR071W_COPII_ERGL_sec_Sec13p_Sec31p_Sec16p_Sed4p_Sec5p_Sec17p_complex: YAR071W_M8_COPII_common_ERGLA_Sec12p_Sar1p_Sec23p_Sec24p_Erv29p COPII formation | YAR071W_M8_COP_coated [endoplasmic reticulum] => YAR071W_M8_COP_coated [cytoplasm] | several | - | - | -
YAR071W_COPII_ERGL_sec_Ypt1p_Uso1p_bug1p_Bet3p_Bet5p_Trs20p_Trs23p_Trs31p_Trs33p_complex: YAR071W_M8_COPII_common_ERGLA_Ypt1p_Uso1p_bug1p_Bet3p_Bet5p_Trs20p_Trs23p_Trs31p_Trs33p COPII fusion | H2O [cytoplasm] + GTP [cytoplasm] + YAR071W_M8_COP_coated [cytoplasm] => H+ [cytoplasm] + phosphate [cytoplasm] + GDP [cytoplasm] + YAR071W_M8 [Golgi] | several | - | - | -
YAR071W_LDSV_sec_Arf1p_Sec3p_Sec5p_Sec6p_Sec8p_Sec10p_Sec15p_Exo70p_Exo84p_Sec4p_Chc1p_Clc1p_complex: YAR071W M8 GNG G4 mature LDSV Arf1p Sec3p Sec5p Sec6p Sec8p Sec10p Sec15p Exo70p Exo84p Sec4p Chc1p Clc1p | H2O [cytoplasm] + GTP [cytoplasm] + YAR071W_M8_GNG_G4_mature [Golgi] => H+ [cytoplasm] + phosphate [cytoplasm] + GDP [cytoplasm] + YAR071W_folding [cell envelope] | several | - | - | -
r_0116_2_complex_formation | YAR071W_folding [cell envelope] => r_0116_2_complex [cytoplasm] | several | - | - | -
YBL011W_Post_translation_PSTA_sec_BIP_NEFS_complex | 19 H2O [cytoplasm] + 19 ATP [cytoplasm] + YBL011W_translocate_3 [cytoplasm] => 19 H+ [cytoplasm] + 19 phosphate [cytoplasm] + 19 ADP [cytoplasm] + YBL011W [endoplasmic reticulum] | several | - | - | -
YBL011W_ERADM_sec_Sbh1p_Sss1p_Ssh1p_Cdc48p_Ubx2p_Ufd1p_Npl4p_complex | 8 Ubiquitin_for_Transfer [cytoplasm] + YBL011W_misf_G5 [endoplasmic reticulum] => 8 Ubiquitin [cytoplasm] + YBL011W_misf_G6 [cytoplasm] | several | - | - | -
YBL011W_COPII_ERGL_sec_Sec13p_Sec31p_Sec16p_Sed4p_Sec5p_Sec17p_complex: YBL011W_COPII_common_ERGLA_Sec12p_Sar1p_Sec23p_Sec24p_Erv29p COPII formation | YBL011W_COP_coated [endoplasmic reticulum] => YBL011W_COP_coated [cytoplasm] | several | - | - | -
YBL011W_COPII_ERGL_sec_Ypt1p_Uso1p_bug1p_Bet3p_Bet5p_Trs20p_Trs23p_Trs31p_Trs33p_complex: YBL011W_COPII_common_ERGLA_Ypt1p_Uso1p_bug1p_Bet3p_Bet5p_Trs20p_Trs23p_Trs31p_Trs33p COPII fusion | H2O [cytoplasm] + GTP [cytoplasm] + YBL011W_COP_coated [cytoplasm] => H+ [cytoplasm] + phosphate [cytoplasm] + GDP [cytoplasm] + YBL011W [Golgi] | several | - | - | -
YBL011W_GLER_COPI_formation_sec_Arf1p_Gea1p_Gea2p_Rer1p_Erd2p_Cop1p_Sec26p_Sec27p_Sec21p_Ret2p_Sec28p_Ret3p_complex: YBL011W mature GLER COPI formation Arf1p Gea1p Gea2p Rer1p Erd2p Cop1p Sec26p Sec27p Sec21p Ret2p Sec28p Ret3p | 2 H2O [cytoplasm] + 2 GTP [cytoplasm] + YBL011W_mature [Golgi] => 2 H+ [cytoplasm] + 2 phosphate [cytoplasm] + 2 GDP [cytoplasm] + YBL011W_mature_COPI_G1 [cytoplasm] | several | - | - | -
YBL011W_GLER_COPI_uncoating_and_fission_sec_Rer1p_Ret2p_Cop1p_Sec27p_Sec21p_Bet1p_complex: YBL011W mature GLER COPI uncoating and fission Rer1p Ret2p Cop1p Sec27p Sec21p Bet1p | YBL011W_mature_COPI_G1 [cytoplasm] => YBL011W_mature [endoplasmic reticulum] | several | - | - | -
YBL011W_GLER3_Final_demand: YBL011W_mature_GLER3_final demand | YBL011W_mature [endoplasmic reticulum] => YBL011W_folding [endoplasmic reticulum membrane] | several | - | - | -
r_2308_1_complex_formation | YBL011W_folding [endoplasmic reticulum membrane] => r_2308_1_complex [cytoplasm] | several | - | - | -
r_2309_1_complex_formation | YBL011W_folding [endoplasmic reticulum membrane] => r_2309_1_complex [cytoplasm] | several | - | - | -